Inorganic Ion Transport and Metabolism in an organism or community that the file does not name
Subsystem of bin15_IDBA_re-assembly_contigs.fa_assembly.RAST.mdl (vicru93/Community-scale-metabolic-modelling-in-AD), a genome-scale metabolic model of an organism or community that the file does not name. It holds 4 reactions and 1 gene.
The model file names no subsystems; reactions are grouped by the subsystem or pathway that their identifiers have in BiGG, VMH, KEGG or MetaCyc, so a group may be only a fragment of its pathway.

- H2O [cytosol] + ATP [cytosol] + Hg2+ [cytosol] → ADP [cytosol] + Phosphate [cytosol] + H+ [cytosol] + Hg2+ [extracellular space]. Mercury (Hg+2) ABC transporter (periplasm), encoded by bin15_IDBA_re-assembly_contigs.fa_assembly.RAST.CDS.247.
- Enterobactin + fe3 ⇌ Fe-enterochlin in the extracellular space. enterobactin Fe(III) binding (spontaneous), no gene assigned.
- H2O [cytosol] + ATP [cytosol] + Zn2+ [extracellular space] → ADP [cytosol] + Phosphate [cytosol] + Zn2+ [cytosol] + H+ [cytosol]. zinc transport via ABC system (EC 3.A.1.15.-, 7.2.2.s), no gene assigned.
- H+ [cytosol] + 2 Cl- [extracellular space] → H+ [extracellular space] + 2 Cl- [cytosol]. Chloride/proton antiport, no gene assigned.